Cardiolipin synthase (CRLS1, UniProt Q9UJA2) (part 25 of 108)

Organism: Homo sapiens

Reactions catalysed:
PG(a-13:0/a-13:0) + CDP-DG(a-13:0/i-14:0) => CL(a-13:0/a-13:0/a-13:0/i-14:0) + Cytidine monophosphate
PG(a-13:0/a-13:0) + CDP-DG(a-13:0/i-15:0) => CL(a-13:0/a-13:0/a-13:0/i-15:0) + Cytidine monophosphate
PG(a-13:0/a-13:0) + CDP-DG(a-13:0/i-16:0) => CL(a-13:0/a-13:0/a-13:0/i-16:0) + Cytidine monophosphate
PG(a-13:0/a-13:0) + CDP-DG(a-13:0/i-17:0) => CL(a-13:0/a-13:0/a-13:0/i-17:0) + Cytidine monophosphate
PG(a-13:0/a-13:0) + CDP-DG(a-13:0/i-18:0) => CL(a-13:0/a-13:0/a-13:0/i-18:0) + Cytidine monophosphate
PG(a-13:0/a-13:0) + CDP-DG(a-13:0/i-19:0) => CL(a-13:0/a-13:0/a-13:0/i-19:0) + Cytidine monophosphate
PG(a-13:0/a-13:0) + CDP-DG(a-13:0/i-20:0) => CL(a-13:0/a-13:0/a-13:0/i-20:0) + Cytidine monophosphate
PG(a-13:0/a-13:0) + CDP-DG(a-13:0/i-21:0) => CL(a-13:0/a-13:0/a-13:0/i-21:0) + Cytidine monophosphate
PG(a-13:0/a-13:0) + CDP-DG(a-13:0/i-22:0) => CL(a-13:0/a-13:0/a-13:0/i-22:0) + Cytidine monophosphate
PG(a-13:0/a-13:0) + CDP-DG(a-13:0/i-24:0) => CL(a-13:0/a-13:0/a-13:0/i-24:0) + Cytidine monophosphate
PG(a-13:0/a-13:0) + CDP-DG(a-15:0/18:2(9Z,11Z)) => CL(a-13:0/a-13:0/a-15:0/18:2(9Z,11Z)) + Cytidine monophosphate
PG(a-13:0/a-13:0) + CDP-DG(a-15:0/a-13:0) => CL(a-13:0/a-13:0/a-15:0/a-13:0) + Cytidine monophosphate
PG(a-13:0/a-13:0) + CDP-DG(a-15:0/a-15:0) => CL(a-13:0/a-13:0/a-15:0/a-15:0) + Cytidine monophosphate
PG(a-13:0/a-13:0) + CDP-DG(a-15:0/a-17:0) => CL(a-13:0/a-13:0/a-15:0/a-17:0) + Cytidine monophosphate
PG(a-13:0/a-13:0) + CDP-DG(a-15:0/a-21:0) => CL(a-13:0/a-13:0/a-15:0/a-21:0) + Cytidine monophosphate
PG(a-13:0/a-13:0) + CDP-DG(a-15:0/a-25:0) => CL(a-13:0/a-13:0/a-15:0/a-25:0) + Cytidine monophosphate
PG(a-13:0/a-13:0) + CDP-DG(a-15:0/i-12:0) => CL(a-13:0/a-13:0/a-15:0/i-12:0) + Cytidine monophosphate
PG(a-13:0/a-13:0) + CDP-DG(a-15:0/i-13:0) => CL(a-13:0/a-13:0/a-15:0/i-13:0) + Cytidine monophosphate
PG(a-13:0/a-13:0) + CDP-DG(a-15:0/i-15:0) => CL(a-13:0/a-13:0/a-15:0/i-15:0) + Cytidine monophosphate
PG(a-13:0/a-13:0) + CDP-DG(a-15:0/i-16:0) => CL(a-13:0/a-13:0/a-15:0/i-16:0) + Cytidine monophosphate
PG(a-13:0/a-13:0) + CDP-DG(a-15:0/i-17:0) => CL(a-13:0/a-13:0/a-15:0/i-17:0) + Cytidine monophosphate
PG(a-13:0/a-13:0) + CDP-DG(a-15:0/i-18:0) => CL(a-13:0/a-13:0/a-15:0/i-18:0) + Cytidine monophosphate
PG(a-13:0/a-13:0) + CDP-DG(a-15:0/i-19:0) => CL(a-13:0/a-13:0/a-15:0/i-19:0) + Cytidine monophosphate
PG(a-13:0/a-13:0) + CDP-DG(a-15:0/i-20:0) => CL(a-13:0/a-13:0/a-15:0/i-20:0) + Cytidine monophosphate
PG(a-13:0/a-13:0) + CDP-DG(a-15:0/i-21:0) => CL(a-13:0/a-13:0/a-15:0/i-21:0) + Cytidine monophosphate
PG(a-13:0/a-13:0) + CDP-DG(a-15:0/i-22:0) => CL(a-13:0/a-13:0/a-15:0/i-22:0) + Cytidine monophosphate
PG(a-13:0/a-13:0) + CDP-DG(a-15:0/i-24:0) => CL(a-13:0/a-13:0/a-15:0/i-24:0) + Cytidine monophosphate
PG(a-13:0/a-13:0) + CDP-DG(a-17:0/18:2(9Z,11Z)) => CL(a-13:0/a-13:0/a-17:0/18:2(9Z,11Z)) + Cytidine monophosphate
PG(a-13:0/a-13:0) + CDP-DG(a-17:0/a-13:0) => CL(a-13:0/a-13:0/a-17:0/a-13:0) + Cytidine monophosphate
PG(a-13:0/a-13:0) + CDP-DG(a-17:0/a-15:0) => CL(a-13:0/a-13:0/a-17:0/a-15:0) + Cytidine monophosphate
PG(a-13:0/a-13:0) + CDP-DG(a-17:0/a-17:0) => CL(a-13:0/a-13:0/a-17:0/a-17:0) + Cytidine monophosphate
PG(a-13:0/a-13:0) + CDP-DG(a-17:0/a-21:0) => CL(a-13:0/a-13:0/a-17:0/a-21:0) + Cytidine monophosphate
PG(a-13:0/a-13:0) + CDP-DG(a-17:0/a-25:0) => CL(a-13:0/a-13:0/a-17:0/a-25:0) + Cytidine monophosphate
PG(a-13:0/a-13:0) + CDP-DG(a-17:0/i-12:0) => CL(a-13:0/a-13:0/a-17:0/i-12:0) + Cytidine monophosphate
PG(a-13:0/a-13:0) + CDP-DG(a-17:0/i-13:0) => CL(a-13:0/a-13:0/a-17:0/i-13:0) + Cytidine monophosphate
PG(a-13:0/a-13:0) + CDP-DG(a-17:0/i-14:0) => CL(a-13:0/a-13:0/a-17:0/i-14:0) + Cytidine monophosphate
PG(a-13:0/a-13:0) + CDP-DG(a-17:0/i-15:0) => CL(a-13:0/a-13:0/a-17:0/i-15:0) + Cytidine monophosphate
PG(a-13:0/a-13:0) + CDP-DG(a-17:0/i-16:0) => CL(a-13:0/a-13:0/a-17:0/i-16:0) + Cytidine monophosphate
PG(a-13:0/a-13:0) + CDP-DG(a-17:0/i-17:0) => CL(a-13:0/a-13:0/a-17:0/i-17:0) + Cytidine monophosphate
PG(a-13:0/a-13:0) + CDP-DG(a-17:0/i-18:0) => CL(a-13:0/a-13:0/a-17:0/i-18:0) + Cytidine monophosphate
PG(a-13:0/a-13:0) + CDP-DG(a-17:0/i-19:0) => CL(a-13:0/a-13:0/a-17:0/i-19:0) + Cytidine monophosphate
PG(a-13:0/a-13:0) + CDP-DG(a-17:0/i-20:0) => CL(a-13:0/a-13:0/a-17:0/i-20:0) + Cytidine monophosphate
PG(a-13:0/a-13:0) + CDP-DG(a-17:0/i-21:0) => CL(a-13:0/a-13:0/a-17:0/i-21:0) + Cytidine monophosphate
PG(a-13:0/a-13:0) + CDP-DG(a-17:0/i-22:0) => CL(a-13:0/a-13:0/a-17:0/i-22:0) + Cytidine monophosphate
PG(a-13:0/a-13:0) + CDP-DG(a-17:0/i-24:0) => CL(a-13:0/a-13:0/a-17:0/i-24:0) + Cytidine monophosphate
PG(a-13:0/a-13:0) + CDP-DG(a-21:0/18:2(9Z,11Z)) => CL(a-13:0/a-13:0/a-21:0/18:2(9Z,11Z)) + Cytidine monophosphate
PG(a-13:0/a-13:0) + CDP-DG(a-21:0/a-13:0) => CL(a-13:0/a-13:0/a-21:0/a-13:0) + Cytidine monophosphate
PG(a-13:0/a-13:0) + CDP-DG(a-21:0/a-15:0) => CL(a-13:0/a-13:0/a-21:0/a-15:0) + Cytidine monophosphate
PG(a-13:0/a-13:0) + CDP-DG(a-21:0/a-17:0) => CL(a-13:0/a-13:0/a-21:0/a-17:0) + Cytidine monophosphate
PG(a-13:0/a-13:0) + CDP-DG(a-21:0/a-21:0) => CL(a-13:0/a-13:0/a-21:0/a-21:0) + Cytidine monophosphate
PG(a-13:0/a-13:0) + CDP-DG(a-21:0/a-25:0) => CL(a-13:0/a-13:0/a-21:0/a-25:0) + Cytidine monophosphate
PG(a-13:0/a-13:0) + CDP-DG(a-21:0/i-12:0) => CL(a-13:0/a-13:0/a-21:0/i-12:0) + Cytidine monophosphate
PG(a-13:0/a-13:0) + CDP-DG(a-21:0/i-13:0) => CL(a-13:0/a-13:0/a-21:0/i-13:0) + Cytidine monophosphate
PG(a-13:0/a-13:0) + CDP-DG(a-21:0/i-14:0) => CL(a-13:0/a-13:0/a-21:0/i-14:0) + Cytidine monophosphate
PG(a-13:0/a-13:0) + CDP-DG(a-21:0/i-15:0) => CL(a-13:0/a-13:0/a-21:0/i-15:0) + Cytidine monophosphate
PG(a-13:0/a-13:0) + CDP-DG(a-21:0/i-16:0) => CL(a-13:0/a-13:0/a-21:0/i-16:0) + Cytidine monophosphate
PG(a-13:0/a-13:0) + CDP-DG(a-21:0/i-17:0) => CL(a-13:0/a-13:0/a-21:0/i-17:0) + Cytidine monophosphate
PG(a-13:0/a-13:0) + CDP-DG(a-21:0/i-18:0) => CL(a-13:0/a-13:0/a-21:0/i-18:0) + Cytidine monophosphate
PG(a-13:0/a-13:0) + CDP-DG(a-21:0/i-19:0) => CL(a-13:0/a-13:0/a-21:0/i-19:0) + Cytidine monophosphate
PG(a-13:0/a-13:0) + CDP-DG(a-21:0/i-20:0) => CL(a-13:0/a-13:0/a-21:0/i-20:0) + Cytidine monophosphate
PG(a-13:0/a-13:0) + CDP-DG(a-21:0/i-21:0) => CL(a-13:0/a-13:0/a-21:0/i-21:0) + Cytidine monophosphate
PG(a-13:0/a-13:0) + CDP-DG(a-21:0/i-22:0) => CL(a-13:0/a-13:0/a-21:0/i-22:0) + Cytidine monophosphate
PG(a-13:0/a-13:0) + CDP-DG(a-21:0/i-24:0) => CL(a-13:0/a-13:0/a-21:0/i-24:0) + Cytidine monophosphate
PG(a-13:0/a-13:0) + CDP-DG(a-25:0/18:2(9Z,11Z)) => CL(a-13:0/a-13:0/a-25:0/18:2(9Z,11Z)) + Cytidine monophosphate
PG(a-13:0/a-13:0) + CDP-DG(a-25:0/a-13:0) => CL(a-13:0/a-13:0/a-25:0/a-13:0) + Cytidine monophosphate
PG(a-13:0/a-13:0) + CDP-DG(a-25:0/a-15:0) => CL(a-13:0/a-13:0/a-25:0/a-15:0) + Cytidine monophosphate
PG(a-13:0/a-13:0) + CDP-DG(a-25:0/a-17:0) => CL(a-13:0/a-13:0/a-25:0/a-17:0) + Cytidine monophosphate
PG(a-13:0/a-13:0) + CDP-DG(a-25:0/a-21:0) => CL(a-13:0/a-13:0/a-25:0/a-21:0) + Cytidine monophosphate
PG(a-13:0/a-13:0) + CDP-DG(a-25:0/a-25:0) => CL(a-13:0/a-13:0/a-25:0/a-25:0) + Cytidine monophosphate
PG(a-13:0/a-13:0) + CDP-DG(a-25:0/i-12:0) => CL(a-13:0/a-13:0/a-25:0/i-12:0) + Cytidine monophosphate
PG(a-13:0/a-13:0) + CDP-DG(a-25:0/i-13:0) => CL(a-13:0/a-13:0/a-25:0/i-13:0) + Cytidine monophosphate
PG(a-13:0/a-13:0) + CDP-DG(a-25:0/i-14:0) => CL(a-13:0/a-13:0/a-25:0/i-14:0) + Cytidine monophosphate
PG(a-13:0/a-13:0) + CDP-DG(a-25:0/i-15:0) => CL(a-13:0/a-13:0/a-25:0/i-15:0) + Cytidine monophosphate
PG(a-13:0/a-13:0) + CDP-DG(a-25:0/i-16:0) => CL(a-13:0/a-13:0/a-25:0/i-16:0) + Cytidine monophosphate
PG(a-13:0/a-13:0) + CDP-DG(a-25:0/i-17:0) => CL(a-13:0/a-13:0/a-25:0/i-17:0) + Cytidine monophosphate
PG(a-13:0/a-13:0) + CDP-DG(a-25:0/i-18:0) => CL(a-13:0/a-13:0/a-25:0/i-18:0) + Cytidine monophosphate
PG(a-13:0/a-13:0) + CDP-DG(a-25:0/i-19:0) => CL(a-13:0/a-13:0/a-25:0/i-19:0) + Cytidine monophosphate
PG(a-13:0/a-13:0) + CDP-DG(a-25:0/i-20:0) => CL(a-13:0/a-13:0/a-25:0/i-20:0) + Cytidine monophosphate
PG(a-13:0/a-13:0) + CDP-DG(a-25:0/i-21:0) => CL(a-13:0/a-13:0/a-25:0/i-21:0) + Cytidine monophosphate
PG(a-13:0/a-13:0) + CDP-DG(a-25:0/i-22:0) => CL(a-13:0/a-13:0/a-25:0/i-22:0) + Cytidine monophosphate
PG(a-13:0/a-13:0) + CDP-DG(a-25:0/i-24:0) => CL(a-13:0/a-13:0/a-25:0/i-24:0) + Cytidine monophosphate
PG(a-13:0/a-13:0) + CDP-DG(i-12:0/18:2(9Z,11Z)) => CL(a-13:0/a-13:0/i-12:0/18:2(9Z,11Z)) + Cytidine monophosphate
PG(a-13:0/a-13:0) + CDP-DG(i-12:0/a-13:0) => CL(a-13:0/a-13:0/i-12:0/a-13:0) + Cytidine monophosphate
PG(a-13:0/a-13:0) + CDP-DG(i-12:0/a-15:0) => CL(a-13:0/a-13:0/i-12:0/a-15:0) + Cytidine monophosphate
PG(a-13:0/a-13:0) + CDP-DG(i-12:0/a-17:0) => CL(a-13:0/a-13:0/i-12:0/a-17:0) + Cytidine monophosphate
PG(a-13:0/a-13:0) + CDP-DG(i-12:0/a-21:0) => CL(a-13:0/a-13:0/i-12:0/a-21:0) + Cytidine monophosphate
PG(a-13:0/a-13:0) + CDP-DG(i-12:0/a-25:0) => CL(a-13:0/a-13:0/i-12:0/a-25:0) + Cytidine monophosphate
PG(a-13:0/a-13:0) + CDP-DG(i-12:0/i-12:0) => CL(a-13:0/a-13:0/i-12:0/i-12:0) + Cytidine monophosphate
PG(a-13:0/a-13:0) + CDP-DG(i-12:0/i-13:0) => CL(a-13:0/a-13:0/i-12:0/i-13:0) + Cytidine monophosphate
PG(a-13:0/a-13:0) + CDP-DG(i-12:0/i-14:0) => CL(a-13:0/a-13:0/i-12:0/i-14:0) + Cytidine monophosphate
PG(a-13:0/a-13:0) + CDP-DG(i-12:0/i-15:0) => CL(a-13:0/a-13:0/i-12:0/i-15:0) + Cytidine monophosphate
PG(a-13:0/a-13:0) + CDP-DG(i-12:0/i-16:0) => CL(a-13:0/a-13:0/i-12:0/i-16:0) + Cytidine monophosphate
PG(a-13:0/a-13:0) + CDP-DG(i-12:0/i-17:0) => CL(a-13:0/a-13:0/i-12:0/i-17:0) + Cytidine monophosphate
PG(a-13:0/a-13:0) + CDP-DG(i-12:0/i-18:0) => CL(a-13:0/a-13:0/i-12:0/i-18:0) + Cytidine monophosphate
PG(a-13:0/a-13:0) + CDP-DG(i-12:0/i-19:0) => CL(a-13:0/a-13:0/i-12:0/i-19:0) + Cytidine monophosphate
PG(a-13:0/a-13:0) + CDP-DG(i-12:0/i-20:0) => CL(a-13:0/a-13:0/i-12:0/i-20:0) + Cytidine monophosphate
PG(a-13:0/a-13:0) + CDP-DG(i-12:0/i-21:0) => CL(a-13:0/a-13:0/i-12:0/i-21:0) + Cytidine monophosphate
PG(a-13:0/a-13:0) + CDP-DG(i-12:0/i-22:0) => CL(a-13:0/a-13:0/i-12:0/i-22:0) + Cytidine monophosphate
PG(a-13:0/a-13:0) + CDP-DG(i-12:0/i-24:0) => CL(a-13:0/a-13:0/i-12:0/i-24:0) + Cytidine monophosphate
PG(a-13:0/a-13:0) + CDP-DG(i-13:0/18:2(9Z,11Z)) => CL(a-13:0/a-13:0/i-13:0/18:2(9Z,11Z)) + Cytidine monophosphate
PG(a-13:0/a-13:0) + CDP-DG(i-13:0/a-13:0) => CL(a-13:0/a-13:0/i-13:0/a-13:0) + Cytidine monophosphate
PG(a-13:0/a-13:0) + CDP-DG(i-13:0/a-15:0) => CL(a-13:0/a-13:0/i-13:0/a-15:0) + Cytidine monophosphate
PG(a-13:0/a-13:0) + CDP-DG(i-13:0/a-17:0) => CL(a-13:0/a-13:0/i-13:0/a-17:0) + Cytidine monophosphate
PG(a-13:0/a-13:0) + CDP-DG(i-13:0/a-21:0) => CL(a-13:0/a-13:0/i-13:0/a-21:0) + Cytidine monophosphate
PG(a-13:0/a-13:0) + CDP-DG(i-13:0/a-25:0) => CL(a-13:0/a-13:0/i-13:0/a-25:0) + Cytidine monophosphate
PG(a-13:0/a-13:0) + CDP-DG(i-13:0/i-12:0) => CL(a-13:0/a-13:0/i-13:0/i-12:0) + Cytidine monophosphate
PG(a-13:0/a-13:0) + CDP-DG(i-13:0/i-13:0) => CL(a-13:0/a-13:0/i-13:0/i-13:0) + Cytidine monophosphate
PG(a-13:0/a-13:0) + CDP-DG(i-13:0/i-14:0) => CL(a-13:0/a-13:0/i-13:0/i-14:0) + Cytidine monophosphate
PG(a-13:0/a-13:0) + CDP-DG(i-13:0/i-15:0) => CL(a-13:0/a-13:0/i-13:0/i-15:0) + Cytidine monophosphate
PG(a-13:0/a-13:0) + CDP-DG(i-13:0/i-16:0) => CL(a-13:0/a-13:0/i-13:0/i-16:0) + Cytidine monophosphate
PG(a-13:0/a-13:0) + CDP-DG(i-13:0/i-17:0) => CL(a-13:0/a-13:0/i-13:0/i-17:0) + Cytidine monophosphate
PG(a-13:0/a-13:0) + CDP-DG(i-13:0/i-18:0) => CL(a-13:0/a-13:0/i-13:0/i-18:0) + Cytidine monophosphate
PG(a-13:0/a-13:0) + CDP-DG(i-13:0/i-19:0) => CL(a-13:0/a-13:0/i-13:0/i-19:0) + Cytidine monophosphate
PG(a-13:0/a-13:0) + CDP-DG(i-13:0/i-20:0) => CL(a-13:0/a-13:0/i-13:0/i-20:0) + Cytidine monophosphate
PG(a-13:0/a-13:0) + CDP-DG(i-13:0/i-21:0) => CL(a-13:0/a-13:0/i-13:0/i-21:0) + Cytidine monophosphate
PG(a-13:0/a-13:0) + CDP-DG(i-13:0/i-22:0) => CL(a-13:0/a-13:0/i-13:0/i-22:0) + Cytidine monophosphate
PG(a-13:0/a-13:0) + CDP-DG(i-13:0/i-24:0) => CL(a-13:0/a-13:0/i-13:0/i-24:0) + Cytidine monophosphate
PG(a-13:0/a-13:0) + CDP-DG(i-14:0/18:2(9Z,11Z)) => CL(a-13:0/a-13:0/i-14:0/18:2(9Z,11Z)) + Cytidine monophosphate
PG(a-13:0/a-13:0) + CDP-DG(i-14:0/a-13:0) => CL(a-13:0/a-13:0/i-14:0/a-13:0) + Cytidine monophosphate
PG(a-13:0/a-13:0) + CDP-DG(i-14:0/a-15:0) => CL(a-13:0/a-13:0/i-14:0/a-15:0) + Cytidine monophosphate
PG(a-13:0/a-13:0) + CDP-DG(i-14:0/a-17:0) => CL(a-13:0/a-13:0/i-14:0/a-17:0) + Cytidine monophosphate
PG(a-13:0/a-13:0) + CDP-DG(i-14:0/a-21:0) => CL(a-13:0/a-13:0/i-14:0/a-21:0) + Cytidine monophosphate
PG(a-13:0/a-13:0) + CDP-DG(i-14:0/a-25:0) => CL(a-13:0/a-13:0/i-14:0/a-25:0) + Cytidine monophosphate
PG(a-13:0/a-13:0) + CDP-DG(i-14:0/i-12:0) => CL(a-13:0/a-13:0/i-14:0/i-12:0) + Cytidine monophosphate
PG(a-13:0/a-13:0) + CDP-DG(i-14:0/i-13:0) => CL(a-13:0/a-13:0/i-14:0/i-13:0) + Cytidine monophosphate
PG(a-13:0/a-13:0) + CDP-DG(i-14:0/i-14:0) => CL(a-13:0/a-13:0/i-14:0/i-14:0) + Cytidine monophosphate
PG(a-13:0/a-13:0) + CDP-DG(i-14:0/i-15:0) => CL(a-13:0/a-13:0/i-14:0/i-15:0) + Cytidine monophosphate
PG(a-13:0/a-13:0) + CDP-DG(i-14:0/i-16:0) => CL(a-13:0/a-13:0/i-14:0/i-16:0) + Cytidine monophosphate
PG(a-13:0/a-13:0) + CDP-DG(i-14:0/i-17:0) => CL(a-13:0/a-13:0/i-14:0/i-17:0) + Cytidine monophosphate
PG(a-13:0/a-13:0) + CDP-DG(i-14:0/i-18:0) => CL(a-13:0/a-13:0/i-14:0/i-18:0) + Cytidine monophosphate
PG(a-13:0/a-13:0) + CDP-DG(i-14:0/i-19:0) => CL(a-13:0/a-13:0/i-14:0/i-19:0) + Cytidine monophosphate
PG(a-13:0/a-13:0) + CDP-DG(i-14:0/i-20:0) => CL(a-13:0/a-13:0/i-14:0/i-20:0) + Cytidine monophosphate
PG(a-13:0/a-13:0) + CDP-DG(i-14:0/i-21:0) => CL(a-13:0/a-13:0/i-14:0/i-21:0) + Cytidine monophosphate
PG(a-13:0/a-13:0) + CDP-DG(i-14:0/i-22:0) => CL(a-13:0/a-13:0/i-14:0/i-22:0) + Cytidine monophosphate
PG(a-13:0/a-13:0) + CDP-DG(i-14:0/i-24:0) => CL(a-13:0/a-13:0/i-14:0/i-24:0) + Cytidine monophosphate
PG(a-13:0/a-13:0) + CDP-DG(i-15:0/18:2(9Z,11Z)) => CL(a-13:0/a-13:0/i-15:0/18:2(9Z,11Z)) + Cytidine monophosphate
PG(a-13:0/a-13:0) + CDP-DG(i-15:0/a-13:0) => CL(a-13:0/a-13:0/i-15:0/a-13:0) + Cytidine monophosphate
PG(a-13:0/a-13:0) + CDP-DG(i-15:0/a-15:0) => CL(a-13:0/a-13:0/i-15:0/a-15:0) + Cytidine monophosphate
PG(a-13:0/a-13:0) + CDP-DG(i-15:0/a-17:0) => CL(a-13:0/a-13:0/i-15:0/a-17:0) + Cytidine monophosphate
PG(a-13:0/a-13:0) + CDP-DG(i-15:0/a-21:0) => CL(a-13:0/a-13:0/i-15:0/a-21:0) + Cytidine monophosphate
PG(a-13:0/a-13:0) + CDP-DG(i-15:0/a-25:0) => CL(a-13:0/a-13:0/i-15:0/a-25:0) + Cytidine monophosphate
PG(a-13:0/a-13:0) + CDP-DG(i-15:0/i-12:0) => CL(a-13:0/a-13:0/i-15:0/i-12:0) + Cytidine monophosphate
PG(a-13:0/a-13:0) + CDP-DG(i-15:0/i-13:0) => CL(a-13:0/a-13:0/i-15:0/i-13:0) + Cytidine monophosphate
PG(a-13:0/a-13:0) + CDP-DG(i-15:0/i-14:0) => CL(a-13:0/a-13:0/i-15:0/i-14:0) + Cytidine monophosphate
PG(a-13:0/a-13:0) + CDP-DG(i-15:0/i-15:0) => CL(a-13:0/a-13:0/i-15:0/i-15:0) + Cytidine monophosphate
PG(a-13:0/a-13:0) + CDP-DG(i-15:0/i-16:0) => CL(a-13:0/a-13:0/i-15:0/i-16:0) + Cytidine monophosphate
PG(a-13:0/a-13:0) + CDP-DG(i-15:0/i-17:0) => CL(a-13:0/a-13:0/i-15:0/i-17:0) + Cytidine monophosphate
PG(a-13:0/a-13:0) + CDP-DG(i-15:0/i-18:0) => CL(a-13:0/a-13:0/i-15:0/i-18:0) + Cytidine monophosphate
PG(a-13:0/a-13:0) + CDP-DG(i-15:0/i-19:0) => CL(a-13:0/a-13:0/i-15:0/i-19:0) + Cytidine monophosphate
PG(a-13:0/a-13:0) + CDP-DG(i-15:0/i-20:0) => CL(a-13:0/a-13:0/i-15:0/i-20:0) + Cytidine monophosphate
PG(a-13:0/a-13:0) + CDP-DG(i-15:0/i-21:0) => CL(a-13:0/a-13:0/i-15:0/i-21:0) + Cytidine monophosphate
PG(a-13:0/a-13:0) + CDP-DG(i-15:0/i-22:0) => CL(a-13:0/a-13:0/i-15:0/i-22:0) + Cytidine monophosphate
PG(a-13:0/a-13:0) + CDP-DG(i-15:0/i-24:0) => CL(a-13:0/a-13:0/i-15:0/i-24:0) + Cytidine monophosphate
PG(a-13:0/a-13:0) + CDP-DG(i-16:0/18:2(9Z,11Z)) => CL(a-13:0/a-13:0/i-16:0/18:2(9Z,11Z)) + Cytidine monophosphate
PG(a-13:0/a-13:0) + CDP-DG(i-16:0/a-13:0) => CL(a-13:0/a-13:0/i-16:0/a-13:0) + Cytidine monophosphate
PG(a-13:0/a-13:0) + CDP-DG(i-16:0/a-15:0) => CL(a-13:0/a-13:0/i-16:0/a-15:0) + Cytidine monophosphate
PG(a-13:0/a-13:0) + CDP-DG(i-16:0/a-17:0) => CL(a-13:0/a-13:0/i-16:0/a-17:0) + Cytidine monophosphate
PG(a-13:0/a-13:0) + CDP-DG(i-16:0/a-21:0) => CL(a-13:0/a-13:0/i-16:0/a-21:0) + Cytidine monophosphate
PG(a-13:0/a-13:0) + CDP-DG(i-16:0/a-25:0) => CL(a-13:0/a-13:0/i-16:0/a-25:0) + Cytidine monophosphate
PG(a-13:0/a-13:0) + CDP-DG(i-16:0/i-12:0) => CL(a-13:0/a-13:0/i-16:0/i-12:0) + Cytidine monophosphate
PG(a-13:0/a-13:0) + CDP-DG(i-16:0/i-13:0) => CL(a-13:0/a-13:0/i-16:0/i-13:0) + Cytidine monophosphate
PG(a-13:0/a-13:0) + CDP-DG(i-16:0/i-14:0) => CL(a-13:0/a-13:0/i-16:0/i-14:0) + Cytidine monophosphate
PG(a-13:0/a-13:0) + CDP-DG(i-16:0/i-15:0) => CL(a-13:0/a-13:0/i-16:0/i-15:0) + Cytidine monophosphate
PG(a-13:0/a-13:0) + CDP-DG(i-16:0/i-16:0) => CL(a-13:0/a-13:0/i-16:0/i-16:0) + Cytidine monophosphate
PG(a-13:0/a-13:0) + CDP-DG(i-16:0/i-17:0) => CL(a-13:0/a-13:0/i-16:0/i-17:0) + Cytidine monophosphate
PG(a-13:0/a-13:0) + CDP-DG(i-16:0/i-18:0) => CL(a-13:0/a-13:0/i-16:0/i-18:0) + Cytidine monophosphate
PG(a-13:0/a-13:0) + CDP-DG(i-16:0/i-19:0) => CL(a-13:0/a-13:0/i-16:0/i-19:0) + Cytidine monophosphate
PG(a-13:0/a-13:0) + CDP-DG(i-16:0/i-20:0) => CL(a-13:0/a-13:0/i-16:0/i-20:0) + Cytidine monophosphate
PG(a-13:0/a-13:0) + CDP-DG(i-16:0/i-21:0) => CL(a-13:0/a-13:0/i-16:0/i-21:0) + Cytidine monophosphate
PG(a-13:0/a-13:0) + CDP-DG(i-16:0/i-22:0) => CL(a-13:0/a-13:0/i-16:0/i-22:0) + Cytidine monophosphate
PG(a-13:0/a-13:0) + CDP-DG(i-16:0/i-24:0) => CL(a-13:0/a-13:0/i-16:0/i-24:0) + Cytidine monophosphate
PG(a-13:0/a-13:0) + CDP-DG(i-17:0/18:2(9Z,11Z)) => CL(a-13:0/a-13:0/i-17:0/18:2(9Z,11Z)) + Cytidine monophosphate
PG(a-13:0/a-13:0) + CDP-DG(i-17:0/a-13:0) => CL(a-13:0/a-13:0/i-17:0/a-13:0) + Cytidine monophosphate
PG(a-13:0/a-13:0) + CDP-DG(i-17:0/a-15:0) => CL(a-13:0/a-13:0/i-17:0/a-15:0) + Cytidine monophosphate
PG(a-13:0/a-13:0) + CDP-DG(i-17:0/a-17:0) => CL(a-13:0/a-13:0/i-17:0/a-17:0) + Cytidine monophosphate
PG(a-13:0/a-13:0) + CDP-DG(i-17:0/a-21:0) => CL(a-13:0/a-13:0/i-17:0/a-21:0) + Cytidine monophosphate
PG(a-13:0/a-13:0) + CDP-DG(i-17:0/a-25:0) => CL(a-13:0/a-13:0/i-17:0/a-25:0) + Cytidine monophosphate
PG(a-13:0/a-13:0) + CDP-DG(i-17:0/i-12:0) => CL(a-13:0/a-13:0/i-17:0/i-12:0) + Cytidine monophosphate
PG(a-13:0/a-13:0) + CDP-DG(i-17:0/i-13:0) => CL(a-13:0/a-13:0/i-17:0/i-13:0) + Cytidine monophosphate
PG(a-13:0/a-13:0) + CDP-DG(i-17:0/i-14:0) => CL(a-13:0/a-13:0/i-17:0/i-14:0) + Cytidine monophosphate
PG(a-13:0/a-13:0) + CDP-DG(i-17:0/i-15:0) => CL(a-13:0/a-13:0/i-17:0/i-15:0) + Cytidine monophosphate
PG(a-13:0/a-13:0) + CDP-DG(i-17:0/i-16:0) => CL(a-13:0/a-13:0/i-17:0/i-16:0) + Cytidine monophosphate
PG(a-13:0/a-13:0) + CDP-DG(i-17:0/i-17:0) => CL(a-13:0/a-13:0/i-17:0/i-17:0) + Cytidine monophosphate
PG(a-13:0/a-13:0) + CDP-DG(i-17:0/i-18:0) => CL(a-13:0/a-13:0/i-17:0/i-18:0) + Cytidine monophosphate
PG(a-13:0/a-13:0) + CDP-DG(i-17:0/i-19:0) => CL(a-13:0/a-13:0/i-17:0/i-19:0) + Cytidine monophosphate
PG(a-13:0/a-13:0) + CDP-DG(i-17:0/i-20:0) => CL(a-13:0/a-13:0/i-17:0/i-20:0) + Cytidine monophosphate
PG(a-13:0/a-13:0) + CDP-DG(i-17:0/i-21:0) => CL(a-13:0/a-13:0/i-17:0/i-21:0) + Cytidine monophosphate
PG(a-13:0/a-13:0) + CDP-DG(i-17:0/i-22:0) => CL(a-13:0/a-13:0/i-17:0/i-22:0) + Cytidine monophosphate
PG(a-13:0/a-13:0) + CDP-DG(i-17:0/i-24:0) => CL(a-13:0/a-13:0/i-17:0/i-24:0) + Cytidine monophosphate
PG(a-13:0/a-13:0) + CDP-DG(i-18:0/18:2(9Z,11Z)) => CL(a-13:0/a-13:0/i-18:0/18:2(9Z,11Z)) + Cytidine monophosphate
PG(a-13:0/a-13:0) + CDP-DG(i-18:0/a-13:0) => CL(a-13:0/a-13:0/i-18:0/a-13:0) + Cytidine monophosphate
PG(a-13:0/a-13:0) + CDP-DG(i-18:0/a-15:0) => CL(a-13:0/a-13:0/i-18:0/a-15:0) + Cytidine monophosphate
PG(a-13:0/a-13:0) + CDP-DG(i-18:0/a-17:0) => CL(a-13:0/a-13:0/i-18:0/a-17:0) + Cytidine monophosphate
PG(a-13:0/a-13:0) + CDP-DG(i-18:0/a-21:0) => CL(a-13:0/a-13:0/i-18:0/a-21:0) + Cytidine monophosphate
PG(a-13:0/a-13:0) + CDP-DG(i-18:0/a-25:0) => CL(a-13:0/a-13:0/i-18:0/a-25:0) + Cytidine monophosphate
PG(a-13:0/a-13:0) + CDP-DG(i-18:0/i-12:0) => CL(a-13:0/a-13:0/i-18:0/i-12:0) + Cytidine monophosphate
PG(a-13:0/a-13:0) + CDP-DG(i-18:0/i-13:0) => CL(a-13:0/a-13:0/i-18:0/i-13:0) + Cytidine monophosphate
PG(a-13:0/a-13:0) + CDP-DG(i-18:0/i-14:0) => CL(a-13:0/a-13:0/i-18:0/i-14:0) + Cytidine monophosphate
PG(a-13:0/a-13:0) + CDP-DG(i-18:0/i-15:0) => CL(a-13:0/a-13:0/i-18:0/i-15:0) + Cytidine monophosphate
PG(a-13:0/a-13:0) + CDP-DG(i-18:0/i-16:0) => CL(a-13:0/a-13:0/i-18:0/i-16:0) + Cytidine monophosphate
PG(a-13:0/a-13:0) + CDP-DG(i-18:0/i-17:0) => CL(a-13:0/a-13:0/i-18:0/i-17:0) + Cytidine monophosphate
PG(a-13:0/a-13:0) + CDP-DG(i-18:0/i-18:0) => CL(a-13:0/a-13:0/i-18:0/i-18:0) + Cytidine monophosphate
PG(a-13:0/a-13:0) + CDP-DG(i-18:0/i-19:0) => CL(a-13:0/a-13:0/i-18:0/i-19:0) + Cytidine monophosphate
PG(a-13:0/a-13:0) + CDP-DG(i-18:0/i-20:0) => CL(a-13:0/a-13:0/i-18:0/i-20:0) + Cytidine monophosphate
PG(a-13:0/a-13:0) + CDP-DG(i-18:0/i-21:0) => CL(a-13:0/a-13:0/i-18:0/i-21:0) + Cytidine monophosphate
PG(a-13:0/a-13:0) + CDP-DG(i-18:0/i-22:0) => CL(a-13:0/a-13:0/i-18:0/i-22:0) + Cytidine monophosphate
PG(a-13:0/a-13:0) + CDP-DG(i-18:0/i-24:0) => CL(a-13:0/a-13:0/i-18:0/i-24:0) + Cytidine monophosphate
PG(a-13:0/a-13:0) + CDP-DG(i-19:0/18:2(9Z,11Z)) => CL(a-13:0/a-13:0/i-19:0/18:2(9Z,11Z)) + Cytidine monophosphate
PG(a-13:0/a-13:0) + CDP-DG(i-19:0/a-13:0) => CL(a-13:0/a-13:0/i-19:0/a-13:0) + Cytidine monophosphate
PG(a-13:0/a-13:0) + CDP-DG(i-19:0/a-15:0) => CL(a-13:0/a-13:0/i-19:0/a-15:0) + Cytidine monophosphate
PG(a-13:0/a-13:0) + CDP-DG(i-19:0/a-17:0) => CL(a-13:0/a-13:0/i-19:0/a-17:0) + Cytidine monophosphate
PG(a-13:0/a-13:0) + CDP-DG(i-19:0/a-21:0) => CL(a-13:0/a-13:0/i-19:0/a-21:0) + Cytidine monophosphate
PG(a-13:0/a-13:0) + CDP-DG(i-19:0/a-25:0) => CL(a-13:0/a-13:0/i-19:0/a-25:0) + Cytidine monophosphate
PG(a-13:0/a-13:0) + CDP-DG(i-19:0/i-12:0) => CL(a-13:0/a-13:0/i-19:0/i-12:0) + Cytidine monophosphate
PG(a-13:0/a-13:0) + CDP-DG(i-19:0/i-13:0) => CL(a-13:0/a-13:0/i-19:0/i-13:0) + Cytidine monophosphate
PG(a-13:0/a-13:0) + CDP-DG(i-19:0/i-14:0) => CL(a-13:0/a-13:0/i-19:0/i-14:0) + Cytidine monophosphate
PG(a-13:0/a-13:0) + CDP-DG(i-19:0/i-15:0) => CL(a-13:0/a-13:0/i-19:0/i-15:0) + Cytidine monophosphate
PG(a-13:0/a-13:0) + CDP-DG(i-19:0/i-16:0) => CL(a-13:0/a-13:0/i-19:0/i-16:0) + Cytidine monophosphate
PG(a-13:0/a-13:0) + CDP-DG(i-19:0/i-17:0) => CL(a-13:0/a-13:0/i-19:0/i-17:0) + Cytidine monophosphate
PG(a-13:0/a-13:0) + CDP-DG(i-19:0/i-18:0) => CL(a-13:0/a-13:0/i-19:0/i-18:0) + Cytidine monophosphate
PG(a-13:0/a-13:0) + CDP-DG(i-19:0/i-19:0) => CL(a-13:0/a-13:0/i-19:0/i-19:0) + Cytidine monophosphate
PG(a-13:0/a-13:0) + CDP-DG(i-19:0/i-20:0) => CL(a-13:0/a-13:0/i-19:0/i-20:0) + Cytidine monophosphate
PG(a-13:0/a-13:0) + CDP-DG(i-19:0/i-21:0) => CL(a-13:0/a-13:0/i-19:0/i-21:0) + Cytidine monophosphate
PG(a-13:0/a-13:0) + CDP-DG(i-19:0/i-22:0) => CL(a-13:0/a-13:0/i-19:0/i-22:0) + Cytidine monophosphate
PG(a-13:0/a-13:0) + CDP-DG(i-19:0/i-24:0) => CL(a-13:0/a-13:0/i-19:0/i-24:0) + Cytidine monophosphate
PG(a-13:0/a-13:0) + CDP-DG(i-20:0/18:2(9Z,11Z)) => CL(a-13:0/a-13:0/i-20:0/18:2(9Z,11Z)) + Cytidine monophosphate
PG(a-13:0/a-13:0) + CDP-DG(i-20:0/a-13:0) => CL(a-13:0/a-13:0/i-20:0/a-13:0) + Cytidine monophosphate
PG(a-13:0/a-13:0) + CDP-DG(i-20:0/a-15:0) => CL(a-13:0/a-13:0/i-20:0/a-15:0) + Cytidine monophosphate
PG(a-13:0/a-13:0) + CDP-DG(i-20:0/a-17:0) => CL(a-13:0/a-13:0/i-20:0/a-17:0) + Cytidine monophosphate
PG(a-13:0/a-13:0) + CDP-DG(i-20:0/a-21:0) => CL(a-13:0/a-13:0/i-20:0/a-21:0) + Cytidine monophosphate
PG(a-13:0/a-13:0) + CDP-DG(i-20:0/a-25:0) => CL(a-13:0/a-13:0/i-20:0/a-25:0) + Cytidine monophosphate
PG(a-13:0/a-13:0) + CDP-DG(i-20:0/i-12:0) => CL(a-13:0/a-13:0/i-20:0/i-12:0) + Cytidine monophosphate
PG(a-13:0/a-13:0) + CDP-DG(i-20:0/i-13:0) => CL(a-13:0/a-13:0/i-20:0/i-13:0) + Cytidine monophosphate
PG(a-13:0/a-13:0) + CDP-DG(i-20:0/i-14:0) => CL(a-13:0/a-13:0/i-20:0/i-14:0) + Cytidine monophosphate
PG(a-13:0/a-13:0) + CDP-DG(i-20:0/i-15:0) => CL(a-13:0/a-13:0/i-20:0/i-15:0) + Cytidine monophosphate
PG(a-13:0/a-13:0) + CDP-DG(i-20:0/i-16:0) => CL(a-13:0/a-13:0/i-20:0/i-16:0) + Cytidine monophosphate
PG(a-13:0/a-13:0) + CDP-DG(i-20:0/i-17:0) => CL(a-13:0/a-13:0/i-20:0/i-17:0) + Cytidine monophosphate